Pathway: 2-Oxocarboxylic acid metabolism - Candidatus Nitrotoga arctica
KEGG pathway narc01210
Organism: Candidatus Nitrotoga arctica (Prokaryotes > Bacteria > Betaproteobacteria > Nitrotoga)
Genes are placed on KEGG's reference pathway by orthology. The organism may not use every step.
Class: Pathway map

2-Oxocarboxylic acids, also called 2-oxo acids and alpha-keto acids, are the most elementary set of metabolites that includes pyruvate (2-oxopropanoate), 2-oxobutanoate, oxaloacetate (2-oxosuccinate) and 2-oxoglutarate. This diagram illustrates the architecture of chain extension and modification reaction modules for 2-oxocarboxylic acids. The chain extension module RM001 is a tricarboxylic pathway where acetyl-CoA derived carbon is used to extend the chain length by one. The chain modification modules RM002 (including RM032) and RM033, together with a reductive amination step (RC00006 or RC00036), generate basic and branched-chain amino acids, respectively. The modification module RM030 is used in the biosynthesis of glucosinolates, a class of plant secondary metabolites, for conversion to oxime followed by addition of thio-glucose moiety. Furthermore, the chain extension from 2-oxoadipate to 2-oxosuberate is followed by coenzyme B biosynthesis in methonogenic archaea.

## Valine/isoleucine biosynthesis, pyruvate => valine / 2-oxobutanoate => isoleucine (module M00019, complete in this genome)
1. Pyruvate => (S)-2-Acetolactate. (S)-2-Acetolactate + CO2 <=> 2 Pyruvate (R00226, EC 2.2.1.6). Catalysed by acetolactate synthase I/II/III large subunit: ilvI (NTG6680_2862); acetolactate synthase I/III small subunit: ilvH (NTG6680_2861).
2. (S)-2-Acetolactate <=> 3-Hydroxy-3-methyl-2-oxobutanoic acid (R05071, EC 1.1.1.86). Catalysed by ketol-acid reductoisomerase: ilvC (NTG6680_2860).
3. 3-Hydroxy-3-methyl-2-oxobutanoic acid => (R)-2,3-Dihydroxy-3-methylbutanoate. (R)-2,3-Dihydroxy-3-methylbutanoate + NADP+ <=> 3-Hydroxy-3-methyl-2-oxobutanoic acid + NADPH + H+ (R04440, EC 1.1.1.86). Catalysed by ketol-acid reductoisomerase: ilvC.
  Alternative to steps 2-3: (S)-2-Acetolactate => (R)-2,3-Dihydroxy-3-methylbutanoate. (R)-2,3-Dihydroxy-3-methylbutanoate + NADP+ <=> (S)-2-Acetolactate + NADPH + H+ (R04439, EC 1.1.1.86). Catalysed by ketol-acid reductoisomerase: ilvC.
4. (R)-2,3-Dihydroxy-3-methylbutanoate => 3-Methyl-2-oxobutanoic acid. (R)-2,3-Dihydroxy-3-methylbutanoate <=> 3-Methyl-2-oxobutanoic acid + H2O (R04441, EC 4.2.1.9). Catalysed by dihydroxy-acid dehydratase: ilvD (NTG6680_1945).
5. 3-Methyl-2-oxobutanoic acid <=> L-Valine. L-Valine + 2-Oxoglutarate <=> 3-Methyl-2-oxobutanoic acid + L-Glutamate (R01214, EC 2.6.1.42). Catalysed by branched-chain amino acid aminotransferase: ilvE (NTG6680_0946).
6. New starting compound: 2-Oxobutanoate => (S)-2-Aceto-2-hydroxybutanoate. Pyruvate + 2-Oxobutanoate <=> (S)-2-Aceto-2-hydroxybutanoate + CO2 (R08648, EC 2.2.1.6). Catalysed by acetolactate synthase I/II/III large subunit: ilvI; acetolactate synthase I/III small subunit: ilvH.
7. (S)-2-Aceto-2-hydroxybutanoate <=> (R)-3-Hydroxy-3-methyl-2-oxopentanoate (R05069, EC 1.1.1.86). Catalysed by ketol-acid reductoisomerase: ilvC.
8. (R)-3-Hydroxy-3-methyl-2-oxopentanoate => (R)-2,3-Dihydroxy-3-methylpentanoate. (R)-2,3-Dihydroxy-3-methylpentanoate + NADP+ <=> (R)-3-Hydroxy-3-methyl-2-oxopentanoate + NADPH + H+ (R05068, EC 1.1.1.86). Catalysed by ketol-acid reductoisomerase: ilvC.
9. (R)-2,3-Dihydroxy-3-methylpentanoate => (S)-3-Methyl-2-oxopentanoic acid. (R)-2,3-Dihydroxy-3-methylpentanoate <=> (S)-3-Methyl-2-oxopentanoic acid + H2O (R05070, EC 4.2.1.9). Catalysed by dihydroxy-acid dehydratase: ilvD.
10. (S)-3-Methyl-2-oxopentanoic acid <=> L-Isoleucine. L-Isoleucine + 2-Oxoglutarate <=> (S)-3-Methyl-2-oxopentanoic acid + L-Glutamate (R02199, EC 2.6.1.42). Catalysed by branched-chain amino acid aminotransferase: ilvE.

## Citrate cycle, first carbon oxidation, oxaloacetate => 2-oxoglutarate (module M00010, complete in this genome)
1. Oxaloacetate + Acetyl-CoA => Citrate. Citrate + CoA <=> Acetyl-CoA + H2O + Oxaloacetate (R00351, EC 2.3.3.1). Catalysed by citrate synthase: gltA (NTG6680_2397).
2. Citrate => Isocitrate. Citrate <=> cis-Aconitate + H2O (R01325, EC 4.2.1.3). Catalysed by aconitate hydratase: acnA (NTG6680_0886). Then: Isocitrate <=> cis-Aconitate + H2O (R01900, EC 4.2.1.3). Catalysed by aconitate hydratase: acnA. Alternatively: Citrate <=> Isocitrate (R01324, EC 4.2.1.3). Catalysed by aconitate hydratase: acnA.
3. Isocitrate => 2-Oxoglutarate. Isocitrate + NADP+ <=> Oxalosuccinate + NADPH + H+ (R01899, EC 1.1.1.42). Catalysed by isocitrate dehydrogenase: icd (NTG6680_1058). Then: Oxalosuccinate <=> 2-Oxoglutarate + CO2 (R00268, EC 1.1.1.42). Catalysed by isocitrate dehydrogenase: icd. Alternatively: Isocitrate + NADP+ <=> 2-Oxoglutarate + CO2 + NADPH + H+ (R00267, EC 1.1.1.42). Catalysed by isocitrate dehydrogenase: icd.

## Ornithine biosynthesis, glutamate => ornithine (module M00028, complete in this genome)
1. L-Glutamate => N-Acetyl-L-glutamate. Acetyl-CoA + L-Glutamate <=> CoA + N-Acetyl-L-glutamate (R00259, EC 2.3.1.1). Catalysed by glutamate N-acetyltransferase / amino-acid N-acetyltransferase: argJ (NTG6680_0142); amino-acid N-acetyltransferase: argA (NTG6680_3101).
2. N-Acetyl-L-glutamate => N-Acetyl-L-glutamate 5-phosphate. ATP + N-Acetyl-L-glutamate <=> ADP + N-Acetyl-L-glutamate 5-phosphate (R02649, EC 2.7.2.8). Catalysed by acetylglutamate kinase: argB (NTG6680_2327).
3. N-Acetyl-L-glutamate 5-phosphate => N-Acetyl-L-glutamate 5-semialdehyde. N-Acetyl-L-glutamate 5-semialdehyde + Orthophosphate + NADP+ <=> N-Acetyl-L-glutamate 5-phosphate + NADPH + H+ (R03443, EC 1.2.1.38). Catalysed by N-acetyl-gamma-glutamyl-phosphate reductase: argC (NTG6680_0944).
4. N-Acetyl-L-glutamate 5-semialdehyde => N-Acetylornithine. N-Acetylornithine + 2-Oxoglutarate <=> N-Acetyl-L-glutamate 5-semialdehyde + L-Glutamate (R02283, EC 2.6.1.11). Catalysed by acetylornithine/N-succinyldiaminopimelate aminotransferase: argD (NTG6680_2809).
5. N-Acetylornithine => L-Ornithine. N-Acetylornithine + L-Glutamate <=> L-Ornithine + N-Acetyl-L-glutamate (R02282, EC 2.3.1.35). Catalysed by glutamate N-acetyltransferase / amino-acid N-acetyltransferase: argJ.

## Leucine biosynthesis, 2-oxoisovalerate => 2-oxoisocaproate (module M00432, complete in this genome)
1. 3-Methyl-2-oxobutanoic acid + Acetyl-CoA => alpha-Isopropylmalate. alpha-Isopropylmalate + CoA <=> Acetyl-CoA + 3-Methyl-2-oxobutanoic acid + H2O (R01213, EC 2.3.3.13). Catalysed by 2-isopropylmalate synthase: leuA (NTG6680_0518).
2. alpha-Isopropylmalate => (2R,3S)-3-Isopropylmalate. alpha-Isopropylmalate <=> 2-Isopropylmaleate + H2O (R03968, EC 4.2.1.33). Catalysed by 3-isopropylmalate/(R)-2-methylmalate dehydratase large subunit: leuC (NTG6680_0673); 3-isopropylmalate/(R)-2-methylmalate dehydratase small subunit: leuD (NTG6680_0675). Then: (2R,3S)-3-Isopropylmalate <=> 2-Isopropylmaleate + H2O (R04001, EC 4.2.1.33). Catalysed by 3-isopropylmalate/(R)-2-methylmalate dehydratase large subunit: leuC; 3-isopropylmalate/(R)-2-methylmalate dehydratase small subunit: leuD.
3. (2R,3S)-3-Isopropylmalate => 4-Methyl-2-oxopentanoate. (2R,3S)-3-Isopropylmalate + NAD+ <=> (2S)-2-Isopropyl-3-oxosuccinate + NADH + H+ (R04426, EC 1.1.1.85). Catalysed by 3-isopropylmalate dehydrogenase: leuB (NTG6680_0676). Then: 4-Methyl-2-oxopentanoate + CO2 <=> (2S)-2-Isopropyl-3-oxosuccinate (R01652). Non-enzymatic.

## Isoleucine biosynthesis, pyruvate => 2-oxobutanoate (module M00535, partly present)
1. Pyruvate => (R)-2-Methylmalate. Reaction R07399. No gene is listed for this step.
2. (R)-2-Methylmalate => 2-Methylmaleate. (R)-2-Methylmalate <=> 2-Methylmaleate + H2O (R03896, EC 4.2.1.35). Catalysed by 3-isopropylmalate/(R)-2-methylmalate dehydratase large subunit: leuC; 3-isopropylmalate/(R)-2-methylmalate dehydratase small subunit: leuD.
3. 2-Methylmaleate => D-erythro-3-Methylmalate. 2-Methylmaleate + H2O <=> D-erythro-3-Methylmalate (R03898, EC 4.2.1.35). Catalysed by 3-isopropylmalate/(R)-2-methylmalate dehydratase large subunit: leuC; 3-isopropylmalate/(R)-2-methylmalate dehydratase small subunit: leuD.
4. D-erythro-3-Methylmalate => 2-Oxobutanoate. 2-Oxobutanoate + CO2 + NADH + H+ <=> D-erythro-3-Methylmalate + NAD+ (R00994, EC 1.1.1.85). Catalysed by 3-isopropylmalate dehydrogenase: leuB.

## Further reactions
  L-Aspartate => 4-Phospho-L-aspartate. ATP + L-Aspartate <=> ADP + 4-Phospho-L-aspartate (R00480, EC 2.7.2.4). Catalysed by aspartate kinase: NTG6680_1145.
  4-Phospho-L-aspartate => L-Aspartate 4-semialdehyde. L-Aspartate 4-semialdehyde + Orthophosphate + NADP+ <=> 4-Phospho-L-aspartate + NADPH + H+ (R02291, EC 1.2.1.11). Catalysed by aspartate-semialdehyde dehydrogenase: usg (NTG6680_0677).
  2-Oxoglutarate <=> L-Glutamate. L-Alanine + 2-Oxoglutarate <=> Pyruvate + L-Glutamate (R00258, EC 2.6.1.2). Catalysed by alanine-synthesizing transaminase: alaA (NTG6680_0371).
  Links 2-Oxoglutarate + L-Phenylalanine and L-Glutamate + Phenylpyruvate. L-Phenylalanine + 2-Oxoglutarate <=> Phenylpyruvate + L-Glutamate (R00694, EC 2.6.1.1). Catalysed by aspartate aminotransferase: aatA (NTG6680_1884).
  Links 2-Oxoglutarate + L-Tyrosine and L-Glutamate + 3-(4-Hydroxyphenyl)pyruvate. L-Tyrosine + 2-Oxoglutarate <=> 3-(4-Hydroxyphenyl)pyruvate + L-Glutamate (R00734, EC 2.6.1.1). Catalysed by aspartate aminotransferase: aatA.
  2-Oxoglutarate => Succinyl-CoA. 2-Oxoglutarate + CoA + NAD+ <=> Succinyl-CoA + CO2 + NADH + H+ (R08549, EC 1.2.1.105). Catalysed by 2-oxoglutarate dehydrogenase E1 component: sucA (NTG6680_2396); dihydrolipoyl dehydrogenase: odhL (NTG6680_2394), NTG6680_2694; 2-oxoglutarate dehydrogenase E2 component (dihydrolipoamide succinyltransferase): sucB (NTG6680_2395).
  2-Oxoadipate => Glutaryl-CoA. 2-Oxoadipate + CoA + NAD+ <=> Glutaryl-CoA + CO2 + NADH + H+ (R01933, EC 1.2.1.-). Catalysed by dihydrolipoyl dehydrogenase: odhL, NTG6680_2694; 2-oxoglutarate dehydrogenase E2 component (dihydrolipoamide succinyltransferase): sucB.
  Pyruvate => Acetyl-CoA. Pyruvate + CoA + NAD+ <=> Acetyl-CoA + CO2 + NADH + H+ (R00209, EC 1.2.1.104). Catalysed by pyruvate dehydrogenase E1 component: aceE (NTG6680_0199); dihydrolipoyl dehydrogenase: odhL, NTG6680_2694; pyruvate dehydrogenase E2 component (dihydrolipoyllysine-residue acetyltransferase): NTG6680_0198.
  3-Methyl-2-oxobutanoic acid => 2-Methylpropanoyl-CoA. 3-Methyl-2-oxobutanoic acid + CoA + NAD+ <=> 2-Methylpropanoyl-CoA + CO2 + NADH + H+ (R01210, EC 1.2.1.25). Catalysed by dihydrolipoyl dehydrogenase: odhL, NTG6680_2694.
  2-Oxobutanoate <=> (S)-2-Aminobutanoate. (S)-2-Aminobutanoate + 2-Oxoglutarate <=> 2-Oxobutanoate + L-Glutamate (R10991, EC 2.6.1.42). Catalysed by branched-chain amino acid aminotransferase: ilvE.
  (S)-3-Methyl-2-oxopentanoic acid => (S)-2-Methylbutanoyl-CoA. (S)-3-Methyl-2-oxopentanoic acid + CoA + NAD+ <=> (S)-2-Methylbutanoyl-CoA + CO2 + NADH + H+ (R03171, EC 1.2.1.25). Catalysed by dihydrolipoyl dehydrogenase: odhL, NTG6680_2694.
  Oxaloacetate <=> L-Aspartate. L-Aspartate + 2-Oxoglutarate <=> Oxaloacetate + L-Glutamate (R00355, EC 2.6.1.1). Catalysed by aspartate aminotransferase: aatA.
  alpha-Isopropylmalate => (2R,3S)-3-Isopropylmalate. (2R,3S)-3-Isopropylmalate <=> alpha-Isopropylmalate (R10170, EC 4.2.1.33). Catalysed by 3-isopropylmalate/(R)-2-methylmalate dehydratase large subunit: leuC; 3-isopropylmalate/(R)-2-methylmalate dehydratase small subunit: leuD.
  (2R,3S)-3-Isopropylmalate => 4-Methyl-2-oxopentanoate. (2R,3S)-3-Isopropylmalate + NAD+ <=> 4-Methyl-2-oxopentanoate + CO2 + NADH + H+ (R10052, EC 1.1.1.85). Catalysed by 3-isopropylmalate dehydrogenase: leuB.
  4-Methyl-2-oxopentanoate <=> L-Leucine. L-Leucine + 2-Oxoglutarate <=> 4-Methyl-2-oxopentanoate + L-Glutamate (R01090, EC 2.6.1.42). Catalysed by branched-chain amino acid aminotransferase: ilvE.
  4-Methyl-2-oxopentanoate => 3-Methylbutanoyl-CoA. 4-Methyl-2-oxopentanoate + CoA + NAD+ <=> 3-Methylbutanoyl-CoA + CO2 + NADH + H+ (R01651, EC 1.2.1.25). Catalysed by dihydrolipoyl dehydrogenase: odhL, NTG6680_2694.
  L-Alanine <=> Pyruvate. L-Alanine + Glyoxylate <=> Pyruvate + Glycine (R00369, EC 2.6.1.44). Catalysed by alanine-glyoxylate transaminase / serine-glyoxylate transaminase / serine-pyruvate transaminase: NTG6680_0565.
  2-(2'-Methylthio)ethylmalic acid <=> 3-(2'-Methylthio)ethylmalic acid (R08620, EC 4.2.1.170). Catalysed by 3-isopropylmalate/(R)-2-methylmalate dehydratase large subunit: leuC.
  Links 2-Oxo-5-methylthiopentanoic acid and Homomethionine. 2-Oxo-5-methylthiopentanoic acid + L-Amino acid <=> Homomethionine + 2-Oxo acid (R08622, EC 2.6.1.-). Catalysed by branched-chain amino acid aminotransferase: ilvE.
  2-(3'-Methylthio)propylmalic acid <=> 3-(3'-Methylthio)propylmalic acid (R08624, EC 4.2.1.170). Catalysed by 3-isopropylmalate/(R)-2-methylmalate dehydratase large subunit: leuC.
  Links 2-Oxo-6-methylthiohexanoic acid and Dihomomethionine. 2-Oxo-6-methylthiohexanoic acid + L-Amino acid <=> Dihomomethionine + 2-Oxo acid (R08626, EC 2.6.1.-). Catalysed by branched-chain amino acid aminotransferase: ilvE.
  2-(4'-Methylthio)butylmalic acid <=> 3-(4'-Methylthio)butylmalic acid (R08628, EC 4.2.1.170). Catalysed by 3-isopropylmalate/(R)-2-methylmalate dehydratase large subunit: leuC.
  2-(5'-Methylthio)pentylmalic acid <=> 3-(5'-Methylthio)pentylmalic acid (R08634, EC 4.2.1.170). Catalysed by 3-isopropylmalate/(R)-2-methylmalate dehydratase large subunit: leuC.
  2-(6'-Methylthio)hexylmalic acid <=> 3-(6'-Methylthio)hexylmalic acid (R08641, EC 4.2.1.170). Catalysed by 3-isopropylmalate/(R)-2-methylmalate dehydratase large subunit: leuC.
  2-(7'-Methylthio)heptylmalic acid <=> 3-(7'-Methylthio)heptylmalic acid (R08645, EC 4.2.1.170). Catalysed by 3-isopropylmalate/(R)-2-methylmalate dehydratase large subunit: leuC.

## Modules complete in this genome
  Valine/isoleucine biosynthesis, pyruvate => valine / 2-oxobutanoate => isoleucine (M00019)
  Ornithine biosynthesis, glutamate => ornithine (M00028)
  Citrate cycle, first carbon oxidation, oxaloacetate => 2-oxoglutarate (M00010)
  Citrate cycle, second carbon oxidation, 2-oxoglutarate => oxaloacetate (M00011)
  Leucine biosynthesis, 2-oxoisovalerate => 2-oxoisocaproate (M00432)
  Pyruvate oxidation, pyruvate => acetyl-CoA (M00307)

## Related pathways
  Citrate cycle (TCA cycle); Arginine biosynthesis; Alanine, aspartate and glutamate metabolism; Glycine, serine and threonine metabolism; Cysteine and methionine metabolism; Valine, leucine and isoleucine biosynthesis; Lysine biosynthesis; Lysine degradation; Pyruvate metabolism; Propanoate metabolism; Methane metabolism
